GCA_900637515.1 (dienerlab/2026_strain_course): BIFIDOSHUNT2
Organism: an organism or community that the file does not name
25 reactions and 12 genes.

1. ATP:acetate phosphotransferase (rxn00225_c0), EC 2.7.2.1
   ATP + Acetate <=> ADP + Acetylphosphate  (cytosol)
   Genes: LR134375_1_617

2. 2-phospho-D-glycerate hydro-lyase (phosphoenolpyruvate-forming) (rxn00459_c0), EC 4.2.1.11
   2-Phospho-D-glycerate <=> H2O + Phosphoenolpyruvate  (cytosol)
   Genes: LR134375_1_773

3. ATP:pyruvate 2-O-phosphotransferase (rxn00148_c0), EC 2.7.1.40
   H+ + ADP + Phosphoenolpyruvate => Pyruvate + ATP  (cytosol)
   Genes: LR134375_1_1456

4. (S)-Lactate:NAD+ oxidoreductase (rxn00499_c0), EC 1.1.1.27
   NAD + L-Lactate <=> H+ + Pyruvate + NADH  (cytosol)
   Genes: LR134375_1_1391 or LR134375_1_1739 or LR134375_1_1740

5. GTP:pyruvate 2-O-phosphotransferase (rxn00304_c0), EC 2.7.1.40
   H+ + Phosphoenolpyruvate + GDP => Pyruvate + GTP  (cytosol)
   Genes: LR134375_1_1456

6. CTP:pyruvate 2-O-phosphotransferase (rxn00411_c0), EC 2.7.1.40
   H+ + Phosphoenolpyruvate + CDP => Pyruvate + CTP  (cytosol)
   Genes: LR134375_1_1456

7. UTP:pyruvate 2-O-phosphotransferase (rxn00460_c0), EC 2.7.1.40
   H+ + UDP + Phosphoenolpyruvate => Pyruvate + UTP  (cytosol)
   Genes: LR134375_1_1456

8. ITP:pyruvate 2-O-phosphotransferase (rxn00517_c0), EC 2.7.1.40
   H+ + Phosphoenolpyruvate + IDP => Pyruvate + ITP  (cytosol)
   Genes: LR134375_1_1456

9. dATP:pyruvate 2-O-phosphotransferase (rxn00840_c0), EC 2.7.1.40
   H+ + Phosphoenolpyruvate + dADP => Pyruvate + dATP  (cytosol)
   Genes: LR134375_1_1456

10. dGTP:pyruvate 2-O-phosphotransferase (rxn01354_c0), EC 2.7.1.40
   H+ + Phosphoenolpyruvate + dGDP => Pyruvate + dGTP  (cytosol)
   Genes: LR134375_1_1456

11. NTP:pyruvate O2-phosphotransferase (rxn01667_c0), EC 2.7.1.40
   H+ + Phosphoenolpyruvate + NDP => Pyruvate + NTP  (cytosol)
   Genes: LR134375_1_1456

12. D-glucose-6-phosphate aldose-ketose-isomerase (rxn00558_c0), EC 5.3.1.9
   D-glucose-6-phosphate <=> D-fructose-6-phosphate  (cytosol)
   Genes: LR134375_1_1234

13. sedoheptulose-7-phosphate:D-glyceraldehyde-3-phosphate glyceronetransferase (rxn01333_c0), EC 2.2.1.2
   Glyceraldehyde3-phosphate + Sedoheptulose7-phosphate <=> D-fructose-6-phosphate + D-Erythrose4-phosphate  (cytosol)
   Genes: LR134375_1_1374

14. beta-D-Glucose 6-phosphate ketol-isomerase (rxn02380_c0), EC 5.3.1.9
   beta-D-Glucose 6-phosphate <=> D-fructose-6-phosphate  (cytosol)
   Genes: LR134375_1_1234

15. D-Glyceraldehyde-3-phosphate:NAD+ oxidoreductase(phosphorylating) (rxn00781_c0), EC 1.2.1.12
   Phosphate + NAD + Glyceraldehyde3-phosphate <=> H+ + NADH + 1,3-Bisphospho-D-glycerate  (cytosol)
   Genes: LR134375_1_769

16. ATP:3-phospho-D-glycerate 1-phosphotransferase (rxn01100_c0), EC 2.7.2.3
   ATP + 3-Phosphoglycerate <=> ADP + 1,3-Bisphospho-D-glycerate  (cytosol)
   Genes: LR134375_1_770

17. 3-phospho-D-glycerate 1,2-phosphomutase (rxn01216_c0), EC 5.4.2.11
   H+ + 1,3-Bisphospho-D-glycerate => DPG  (cytosol)

18. 2,3-bisphospho-D-glycerate 2-phosphohydrolase (rxn01104_c0), EC 5.4.2.11
   H2O + DPG => Phosphate + 2 H+ + 3-Phosphoglycerate  (cytosol)

19. 2-Phospho-D-glycerate 2,3-phosphomutase (rxn01106_c0), EC 5.4.2.12
   2-Phospho-D-glycerate <=> 3-Phosphoglycerate  (cytosol)
   Genes: LR134375_1_772

20. D-Ribulose-5-phosphate 3-epimerase (rxn01116_c0), EC 5.1.3.1
   D-Ribulose5-phosphate <=> D-Xylulose5-phosphate  (cytosol)
   Genes: LR134375_1_1050

21. alpha-D-Glucose 6-phosphate ketol-isomerase (rxn01977_c0), EC 5.3.1.9
   D-glucose-6-phosphate <=> beta-D-Glucose 6-phosphate  (cytosol)
   Genes: LR134375_1_1234

22. 3-Mercaptolactate:NAD+ oxidoreductase (rxn02228_c0), EC 1.1.1.27
   NAD + 3-Mercaptolactate <=> H+ + NADH + Mercaptopyruvate  (cytosol)
   Genes: LR134375_1_1391 or LR134375_1_1739 or LR134375_1_1740

23. 3-Phospho-D-erythronate hydro-lyase (rxn02936_c0), EC 4.2.1.11
   3-Phospho-D-erythronate <=> H2O + Phosphoenol-4-deoxy-3-tetrulosonate  (cytosol)
   Genes: LR134375_1_773

24. alpha-D-Glucose 6-phosphate ketol-isomerase (rxn15364_c0), EC 5.3.1.9
   6-O-phosphonato-alpha-D-glucopyranose <=> 6-O-phosphonato-beta-D-fructofuranose  (cytosol)
   Genes: LR134375_1_1234

25. Ribulose Phosphate 3 Epimerase (rxn33862_c0), EC 5.1.3.1
   L-ribulose-5-phosphate <=> L-Xylulose 5-phosphate  (cytosol)
   Genes: LR134375_1_1050